One subsystem of Lactobacillus agilis strain UMNLA2 (Tjmoutinho/Lactobacillus), a genome-scale metabolic model of Ligilactobacillus agilis: 4 reactions and 3 genes.
The model file names no subsystems; reactions are grouped by the subsystem or pathway that their identifiers have in BiGG, VMH, KEGG or MetaCyc, so a group may be only a fragment of its pathway.

1. 2-amino-4-hydroxy-6-hydroxymethyl-7,8-dihydropteridine-diphosphate:4-aminobenzoate 2-amino-4-hydroxydihydropteridine-6-methenyltransferase, EC 2.5.1.15
   ABEE + 2-Amino-4-hydroxy-6-hydroxymethyl-7-8-dihydropteridinediphosphate → PPi + H+ + Dihydropteroate  (cytosol)
   Genes: 1601_._11_._peg_._1758 or 1601_._11_._peg_._1759

2. 2-amino-4-hydroxy-6-hydroxymethyl-7,8-dihydropteridine:4-aminobenzoate 2-amino-4-hydroxydihydropteridine-6-methenyltransferase, EC 2.5.1.15
   ABEE + 6-hydroxymethyl dihydropterin ⇌ H2O + Dihydropteroate  (cytosol)
   Genes: 1601_._11_._peg_._1758 or 1601_._11_._peg_._1759

3. 7,8-dihydropteroate:L-glutamate ligase (ADP-forming), EC 6.3.2.12, 6.3.2.17
   ATP + L-Glutamate + Dihydropteroate → ADP + Phosphate + H+ + Dihydrofolate  (cytosol)
   Genes: 1601_._11_._peg_._133 and 1601_._11_._peg_._133

4. Tetrahydrofolate:L-glutamate gamma-ligase (ADP-forming), EC 6.3.2.17
   ATP + L-Glutamate + Tetrahydrofolate → ADP + Phosphate + H+ + THF-L-glutamate  (cytosol)
   Genes: 1601_._11_._peg_._133 and 1601_._11_._peg_._133

Genes: 1601_._11_._peg_._1758, 1601_._11_._peg_._1759, 1601_._11_._peg_._133

Subsystem: Folate biosynthesis